C_beijerinckii_13821 (DriesClose/Validation-PaRMMoSaHN): purine deoxyribonucleosides degradation II
Organism: an organism or community that the file does not name
13 reactions and 5 genes.

1. Adenosine aminohydrolase (rxn01137_c0), EC 3.5.4.4
   H2O + H+ + Adenosine => NH3 + Inosine  (cytosol)
   Genes: EGBHEG_19285

2. inosine:phosphate alpha-D-ribosyltransferase (rxn01358_c0), EC 2.4.2.1
   Phosphate + Inosine <=> Ribose 1-phosphate + HYXN  (cytosol)
   Genes: EGBHEG_00205 or EGBHEG_10585 or EGBHEG_10700 or EGBHEG_16100

3. Deoxyinosine:orthophosphate ribosyltransferase (rxn01985_c0), EC 2.4.2.1
   Phosphate + Deoxyinosine <=> HYXN + deoxyribose-1-phosphate  (cytosol)
   Genes: EGBHEG_00205 or EGBHEG_10585 or EGBHEG_10700 or EGBHEG_16100

4. Deoxyguanosine:orthophosphate ribosyltransferase (rxn01446_c0), EC 2.4.2.1
   Phosphate + Deoxyguanosine <=> Guanine + deoxyribose-1-phosphate  (cytosol)
   Genes: EGBHEG_00205 or EGBHEG_10585 or EGBHEG_10700 or EGBHEG_16100

5. guanosine:phosphate alpha-D-ribosyltransferase (rxn01548_c0), EC 2.4.2.1
   Phosphate + Guanosine <=> Ribose 1-phosphate + Guanine  (cytosol)
   Genes: EGBHEG_00205 or EGBHEG_10585 or EGBHEG_10700 or EGBHEG_16100

6. Adenosine:phosphate alpha-D-ribosyltransferase (rxn01138_c0), EC 2.4.2.1
   Phosphate + Adenosine <=> Adenine + Ribose 1-phosphate  (cytosol)
   Genes: EGBHEG_00205 or EGBHEG_10585 or EGBHEG_10700 or EGBHEG_16100

7. Deoxyadenosine:orthophosphate ribosyltransferase (rxn01859_c0), EC 2.4.2.1
   Phosphate + Deoxyadenosine <=> Adenine + deoxyribose-1-phosphate  (cytosol)
   Genes: EGBHEG_00205 or EGBHEG_10585 or EGBHEG_10700 or EGBHEG_16100

8. deoxyuridine:orthophosphate 2-deoxy-D-ribosyltransferase (rxn01799_c0), EC 2.4.2.1
   Phosphate + Deoxyuridine <=> Uracil + deoxyribose-1-phosphate  (cytosol)
   Genes: EGBHEG_00205 or EGBHEG_10585 or EGBHEG_10700 or EGBHEG_16100

9. purine-nucleoside:phosphate ribosyltransferase (rxn01684_c0), EC 2.4.2.1
   Phosphate + Nebularine <=> Ribose 1-phosphate + Purine  (cytosol)
   Genes: EGBHEG_00205 or EGBHEG_10585 or EGBHEG_10700 or EGBHEG_16100

10. N-Ribosylnicotinamide:orthophosphate ribosyltransferase (rxn01646_c0), EC 2.4.2.1
   Phosphate + N-Ribosylnicotinamide => H+ + Nicotinamide + Ribose 1-phosphate  (cytosol)
   Genes: EGBHEG_00205 or EGBHEG_10585 or EGBHEG_10700 or EGBHEG_16100

11. Nicotinate D-ribonucleoside:orthophosphate ribosyltransferase (rxn01647_c0), EC 2.4.2.1
   Phosphate + Nicotinate D-ribonucleoside => H+ + Ribose 1-phosphate + Niacin  (cytosol)
   Genes: EGBHEG_00205 or EGBHEG_10585 or EGBHEG_10700 or EGBHEG_16100

12. Xanthosine:orthophosphate ribosyltransferase (rxn01649_c0), EC 2.4.2.1
   Phosphate + Xanthosine => Ribose 1-phosphate + XAN  (cytosol)
   Genes: EGBHEG_00205 or EGBHEG_10585 or EGBHEG_10700 or EGBHEG_16100

13. Deoxyadenosine aminohydrolase (rxn01858_c0), EC 3.5.4.4
   H2O + H+ + Deoxyadenosine => NH3 + Deoxyinosine  (cytosol)
   Genes: EGBHEG_19285